Sulfur metabolism in Desulfobacca acetoxidans (strain ATCC 700848 / DSM 11109 / ASRB2)
Subsystem of Path2Models BMID000000140546, a genome-scale metabolic model of Desulfobacca acetoxidans (strain ATCC 700848 / DSM 11109 / ASRB2). It holds 8 reactions and 8 genes.
The model assigns no subsystems; reactions are grouped by the KEGG pathway of their KEGG reaction, so a group may be only a fragment of its pathway. Arrows are two-way because the pipeline did not curate directions.

1. Trithionate: (acceptor) oxidoreductase, EC 1.8.99.3
   (O(3)S.S.SO(3))(2-) + H2O + 2 H2O + an oxidized electron acceptor <=> AH2 + 3 HSO(3)(-)  (intracellular)
   Genes: MetaCyc_GHK9_647_MONOMER or MetaCyc_GHK9_1650_MONOMER or MetaCyc_GHK9_1651_MONOMER

2. AMP,sulfite:acceptor oxidoreductase (adenosine-5'-phosphosulfate-forming), EC 1.8.99.2
   H(+) + AMP + HSO(3)(-) + FAD <=> adenosine 5'-phosphosulfate + FADH2  (intracellular)
   Genes: Desac_0736 or Desac_0737

3. ATP:sulfate adenylyltransferase, EC 2.7.7.4
   H(+) + ATP + sulfate <=> diphosphate(3-) + adenosine 5'-phosphosulfate  (intracellular)
   Genes: Desac_0738 or MetaCyc_GHK9_749_MONOMER

4. ADP:sulfate adenylyltransferase, EC 2.7.7.5
   H(+) + sulfate + ADP <=> adenosine 5'-phosphosulfate + phosphate  (intracellular)
   Genes: Desac_0738

5. Adenylylsulfate sulfohydrolase, EC 3.6.2.1
   H2O + adenosine 5'-phosphosulfate <=> 2 H(+) + AMP + sulfate  (intracellular)
   Genes: Desac_0738

6. ATP:adenylylsulfate 3'-phosphotransferase, EC 2.7.1.25
   H(+) + 3'-phosphoadenosine-5'-phosphosulfate + ADP <=> adenosine 5'-phosphosulfate + ATP  (intracellular)
   Genes: MetaCyc_GHK9_749_MONOMER

7. O3-acetyl-L-serine:hydrogen-sulfide 2-amino-2-carboxyethyltransferase, EC 2.5.1.47, 2.5.1.49, 2.5.1.65, 4.2.99.8
   acetate + L-cysteine zwitterion <=> O-acetyl-L-serine zwitterion + hydrogen sulfide  (intracellular)
   Genes: MetaCyc_GHK9_1108_MONOMER

8. acetyl-CoA:L-serine O-acetyltransferase, EC 2.3.1.30
   CoA + O-acetyl-L-serine zwitterion <=> acetyl-CoA(4-) + L-serine  (intracellular)